ARACHIDONIC ACID METABOLISM in an organism or community that the file does not name
Subsystem of reduced_model_S35 (LewisLabUCSD/iCHO3K), a genome-scale metabolic model of an organism or community that the file does not name. It holds 12 reactions and 16 genes.

1. GapFill-R07034 (HMR_0960)
   2 reduced glutathione + 5-hydroperoxy-6-trans-8,11,14-cis-eicosatetraenoate ⇌ h2o + oxidized glutathione + 5(s)-hete  (cytosol)
   Genes: Gpx2 or Gpx7 or Gpx3 or Gpx6 or Gpx5 or Gpx1 or Gpx8

2. RE3475 (RE3475C)
   o2 + 2 5(s)-hete → 2 5,15-dihete  (cytosol)
   Genes: Alox15

3. RE3476 (RE3476C)
   NADP+ + 5(s)-hete ⇌ H+ + NADPH + 5-oxo-(6e,8z,11z,14z)-eicosatetraenoic acid  (cytosol)
   Genes: Chcr2 or LOC100752270 or Chcr1

4. Carbonyl Reductase (NADPH) (HMR_0980)
   NADP+ + 5,12-dihydroxy-6,8,10,14-eicosatetraenoic acid ⇌ H+ + NADPH + 5-oxo-(6e,8z,11z,14z)-eicosatetraenoic acid  (cytosol)
   Genes: LOC100771290 or Cbr3

5. RE3526 (RE3526C)
   o2 + 2 5-oxo-(6e,8z,11z,14z)-eicosatetraenoic acid → 2 5-oxo-12(s)-hydroxy-eicosa-6e,8z,10e,14z-tetraenoate  (cytosol)
   Genes: Alox12

6. RE3470 (RE3470C)
   NADP+ + 5,12-dihydroxy-6,8,10,14-eicosatetraenoic acid ⇌ H+ + NADPH + 5-oxo-12(s)-hydroxy-eicosa-6e,8z,10e,14z-tetraenoate  (cytosol)
   Genes: Chcr2 or LOC100752270 or Chcr1

7. Arachidonate:Oxygen 12-Oxidoreductase (HMR_1033)
   o2 + arachidonic acid → 12(S)-HPETE  (endoplasmic reticulum)
   Genes: Alox12

8. Glutathione Peroxidase (HMR_1049)
   12(S)-HPETE ⇌ (5z,9e,14z)-(8xi,11r,12s)-11,12-epoxy-8-hydroxyicosa-5,9,14-trienoate  (endoplasmic reticulum)
   Genes: Gpx7 or Prdx6 or Gpx8 or Gpx4 or Gpx2 or Gpx6 or Gpx3 or Gpx5 or Gpx1

9. Arachidonate:Oxygen 12-Oxidoreductase (HMR_1034)
   o2 + arachidonic acid → 12(S)-HPETE  (peroxisome)
   Genes: Alox12

10. Glutathione Peroxidase (HMR_1048)
   12(S)-HPETE ⇌ (5z,9e,14z)-(8xi,11r,12s)-11,12-epoxy-8-hydroxyicosa-5,9,14-trienoate  (peroxisome)
   Genes: Gpx7 or Prdx6 or Gpx8 or Gpx4 or Gpx2 or Gpx6 or Gpx3 or Gpx5 or Gpx1

11. RE3520 (RE3520C)
   12(S)-HPETE ⇌ (5z,9e,14z)-(8xi,11r,12s)-11,12-epoxy-8-hydroxyicosa-5,9,14-trienoate  (cytosol)
   Genes: Gpx4

12. RE3520 (RE3520E)
   12(S)-HPETE ⇌ (5z,9e,14z)-(8xi,11r,12s)-11,12-epoxy-8-hydroxyicosa-5,9,14-trienoate  (extracellular space)
   Genes: Gpx5 or Gpx6 or Gpx7 or Gpx3

Genes: Gpx2, Gpx7, Gpx3, Gpx6, Gpx5, Gpx1, Gpx8, LOC100771290, Cbr3, Alox12, Prdx6, Gpx4, Chcr2, LOC100752270, Chcr1, Alox15